XR_LR (itsamit/BovineGut): Exchange and demand reactions
Organism: an organism or community that the file does not name
115 reactions.

Boundary reactions, c0lr, both ways: 4-5-dihydroxy-2-3-pentanedione; glycogen(n-1).

Boundary reactions, extracellular space, both ways: L-methionine R-oxide; Pb; Glycine; H+; Salicin; Cd2+; GLUM; D-Fructose; Glycerol-3-phosphate; H2O; Cu2+; D-Mannitol; NH3; L-Arginine; Ornithine; Maltose; Glycerol; Phosphate; L-Methionine; Zn2+; Sucrose; Dulcose; D-Serine; L-Serine; D-Methionine; N-Acetyl-D-glucosamine; Ursin; XAN; Allantoin; Riboflavin; Sorbitol; D-Alanine; Cytosine; Mg; D-Mannose; Thiamin; L-Lysine; fe3; Na+; Mn2+; Co2+; L-Methionine S-oxide; Hg2+; D-Glucose; TRHL; HYXN; BIOT; O2; Uracil; K+; CELB; CO2; Cys-Gly; Folate; Cl-; Gly-Leu; CoA; Oxidized glutathione; Heme; L-Valine; Ca2+; L-Isoleucine; L-Tryptophan; Menaquinone 7; Sulfate; Gly-Phe; Spermidine; L-Tyrosine; ocdca; H2S; N2; Adenosine; Fumarate; Succinate; Deoxyuridine; L-Proline; Inosine; Cytidine; Thymidine; chromate; Deoxyadenosine; Uridine; Deoxycytidine; Xylose; L-Aspartate; Deoxyguanosine; Glucuronate; L-Asparagine; Deoxyinosine; D-Galacturonate; Galactose; L-Lactate; Guanosine; L-Malate; L-Phenylalanine; Myristic acid; Putrescine; H2S2O3; Thiamine phosphate; 4-Hydroxybenzoate; 4-Hydroxy-benzylalcohol; Glycolaldehyde; Acetate; Propionate; Formate; Cellulose.

Boundary reactions, extracellular space, leaves the system: Cellulose; Biomass; ACP.

Boundary reactions, c0pr, both ways: 4-5-dihydroxy-2-3-pentanedione; glycogen(n-1).

Boundary reactions, c0pr, closed by default: 2-Oxoglutarate.

Boundary reactions, cytosol, leaves the system: Biomass.